1659.4 (emmamglass/PATHGENN), a genome-scale metabolic model of Actinomyces israelii: subsystems with one or two reactions
The model file names no subsystems; reactions are grouped by the subsystem or pathway that their identifiers have in BiGG, VMH, KEGG or MetaCyc, so a group may be only a fragment of its pathway.
Identifiers like air:NCTC12972_00307 are KEGG genes, often of other species, which seem to stand in for this genome's matching genes.

C5-Branched dibasic acid metabolism
- Itaconate + ATP + CoA ⇌ Itaconyl-CoA + ADP + Phosphate in the cytosol. Itaconate--CoA ligase (ADP-forming) (EC 6.2.1.5), encoded by air:NCTC12972_00307 or air:NCTC12972_00308.

D-Alanine metabolism
- L-Alanine ⇌ D-Alanine in the cytosol. ALAR (EC 5.1.1.1), encoded by tmai:FVE67_08825 or rrs:RoseRS_2559 or air:NCTC12972_01395.
- ATP + 2 D-Alanine → ADP + Phosphate + H+ + Ala-Ala in the cytosol. ALAALAr (EC 6.3.2.4), encoded by air:NCTC12972_01910 or air:NCTC12972_01126.

enterobacterial common antigen biosynthesis
- Undecaprenylphosphate + UDP-N-acetylglucosamine ⇌ Undecaprenyl diphospho N-acetyl-glucosamine + UMP in the cytosol. Udp-N-Acetyl-D-Glucosamine:Undecaprenyl-Phosphate N-Acetyl-D-Glucosamine Phosphotransferase (EC 2.7.8.33), encoded by gme:Gmet_2161 or sru:SRU_0621 or now:GBF35_33210 or air:NCTC12972_01328.

unsaturated, even numbered fatty acid beta-oxidation
- 3-Hydroxybutanoyl-CoA ⇌ H2O + Crotonyl-CoA in the cytosol. Atech2 (EC 4.2.1.119, 4.2.1.17, 4.2.1.55), encoded by dex:HWD60_13890.

Styrene degradation
- Acrylamide + H2O → Acrylate + NH3 in the cytosol. Acrylamidase (EC 3.5.1.4), encoded by lagg:B0E33_10030 or vei:Veis_0353.

superpathway of (Kdo)2-lipid A biosynthesis
- D-Ribulose5-phosphate ⇌ D-Arabinose5-phosphate in the cytosol. D-Arabinose-5-Phosphate Aldose-Ketose-Isomerase (EC 5.3.1.13), encoded by metr:BSY238_981.

Biosynthesis of unsaturated fatty acids
- 3-Oxostearoyl-CoA + NADPH + H+ ⇌ 3-Hydroxystearoyl-CoA + NADP in the cytosol. rxn07573 (EC 1.1.1.-), encoded by asla:NCTC11923_01676 or dwd:DSCW_59070 or ppy:PPE_04580.

pyruvate fermentation to acetate and lactate I
- Pyruvate + NAD + CoA ⇌ NADH + CO2 + Acetyl-CoA in the cytosol. Pyruvate Dehydrogenase (EC 1.2.1.-, 1.2.1.M10, 1.2.4.1), encoded by cag:Cagg_1128 or air:NCTC12972_00735 or air:NCTC12972_00708 or fpla:A4U99_15015.

superpathway of cytosolic glycolysis (plants), pyruvate dehydrogenase and TCA cycle
- NAD + CoA + 2-Oxoglutarate ⇌ NADH + CO2 + Succinyl-CoA in the cytosol. 2-Oxoglutarate dehydrogenase complex (EC 1.2.1.M9, 1.2.4.2, 1.8.1.4), encoded by cag:Cagg_1128 or air:NCTC12972_00735 or air:NCTC12972_00734 or fpla:A4U99_15015 or air:NCTC12972_00272.

Carbon fixation in photosynthetic organisms
- D-fructose-6-phosphate + Glyceraldehyde3-phosphate ⇌ D-Xylulose5-phosphate + D-Erythrose4-phosphate in the cytosol. Transketolase, Putative (EC 2.2.1.1), encoded by air:NCTC12972_01513.
- Glycerone-phosphate + D-Erythrose4-phosphate ⇌ Sedoheptulose 1,7-bisphosphate in the cytosol. Sedoheptulose 1,7-Bisphosphate D-Glyceraldehyde-3-Phosphate-Lyase (EC 4.1.2.-, 4.1.2.13), encoded by air:NCTC12972_01672 or air:NCTC12972_01081.

Butirosin and neomycin biosynthesis
- FMNH2 + NAD ⇌ FMN + NADH + H+ in the cytosol. FMNH2:NAD+ oxidoreductase (EC 1.5.1.-, 1.5.1.29, 1.5.1.39), encoded by lje:BUE77_07795.
- NADPH + FMN + H+ ⇌ NADP + FMNH2 in the cytosol. FMN reductase (EC 1.5.1.-, 1.5.1.29, 1.5.1.38), encoded by ava:Ava_2443 or air:NCTC12972_01683.

Caprolactam degradation
- 2-Oxepanone + H2O → 6-Hydroxyhexanoate + H+ in the cytosol. epsilon-Caprolactone lactonohydrolase (EC 3.1.1.-, 3.1.1.17), encoded by lmoi:VV02_16325 or mrh:MycrhN_5657.

Benzoate degradation
- 3-oxoadipate-enol-lactone + H2O ⇌ 3-Oxoadipate + H+ in the cytosol. 4-Carboxymethylbut-3-en-4-olide enol-lactonohydrolase (EC 3.1.1.24), encoded by lmoi:VV02_10865.
- 2-Hydroxycyclohexane-1-carboxyl-CoA + NAD → 2-Oxocyclohexane-1-carbonyl-CoA + NADH + H+ in the cytosol. rxn03864 (EC 1.1.1.-), encoded by msp:Mspyr1_18950.

N-Glycan biosynthesis
- Dolichyl phosphate + H+ + GDP-mannose ⇌ Dolichyl phosphate D-mannose + GDP in the cytosol. GDPmannose:dolichyl-phosphate O-beta-D-mannosyltransferase (EC 2.4.1.83), encoded by mich:FJK98_17870 or mbak:MSBR3_0725 or rpa:RPA4057 or air:NCTC12972_00840 or wwe:P147_WWE3C01G0083 or hals:D7D81_14135.

lactose degradation II
- 3-Ketolactose + H2O ⇌ beta-D-Glucose + 3-Keto-beta-D-galactose in the cytosol. 3-Ketolactose Hydrolase (EC 3.2.1.23), encoded by air:NCTC12972_01123 or hyz:AXW84_20265.

Phenylpropanoid biosynthesis
- beta-D-Glucosyl-2-coumarinate + H2O ⇌ 2-Coumarinate + beta-D-Glucose in the cytosol. Beta-D-Glucosyl-2-Coumarinate Glucohydrolase (EC 3.2.1.21), encoded by now:GBF35_11770 or cceu:CBR64_09465 or tez:BKM78_05410 or noa:BKM31_32915 or air:NCTC12972_02077.
- 5-Hydroxyferuloyl-CoA + S-Adenosyl-L-methionine ⇌ Sinapoyl-CoA + S-Adenosyl-homocysteine + H+ in the cytosol. S-Adenosyl-L-Methionine:Caffeoyl-Coa 3-O-Methyltransferase (EC 2.1.1.104), encoded by mhd:Marky_1547.

Lipoic acid metabolism
- Apoprotein + Octanoyl-ACP ⇌ Protein N6-(octanoyl)lysine + H+ + ACP in the cytosol. octanoyl-[acp]:protein N6-octanoyltransferase (EC 2.3.1.181), encoded by air:NCTC12972_00732.

molybdenum cofactor biosynthesis
- Molybdopterin + ATP ⇌ 5'-O-{[({[(5aR,8R,9aR)-2-amino-4-oxo-6-sulfanyl-7-sulfido-3,5,5a,8,9a,10-hexahydro-4H-pyrano[3,2-g]pteridin-8-yl]methoxy}phosphinato)oxy]phosphinato}adenosine + PPi in the cytosol. ATP:molybdopterin adenylyltransferase (EC 2.7.7.75), encoded by dti:Desti_3592.
- Molybdate + 5'-O-{[({[(5aR,8R,9aR)-2-amino-4-oxo-6-sulfanyl-7-sulfido-3,5,5a,8,9a,10-hexahydro-4H-pyrano[3,2-g]pteridin-8-yl]methoxy}phosphinato)oxy]phosphinato}adenosine + H+ ⇌ Mo-molybdopterin + H2O + AMP in the cytosol. Adenylyl-Molybdopterin:Molybdate Molybdate Transferase (Amp-Forming) (EC 2.10.1.1), encoded by air:NCTC12972_00256 or iva:Isova_2221 or lxl:KDY119_02433 or lxl:KDY119_03503 or aai:AARI_04680 or air:NCTC12972_02155.

Aminoacyl-tRNA biosynthesis
- Glu-tRNA(Gln) + H2O + ATP + L-Glutamine ⇌ Gln-tRNA(Gln) + ADP + Phosphate + L-Glutamate + H+ in the cytosol. Glu-Trna(Gln):L-Glutamine Amido-Ligase(Adp-Forming) (EC 6.3.5.7), encoded by air:NCTC12972_00395 or air:NCTC12972_00396 or air:NCTC12972_00397.
- Asn-tRNA(Asn) + ADP + Phosphate + L-Glutamate + 2 H+ ⇌ Asp-tRNA(Asn) + H2O + ATP + L-Glutamine in the cytosol. Asp-tRNA(Asn):L-glutamine amido-ligase (ADP-forming) (EC 6.3.5.6), encoded by air:NCTC12972_00395 or air:NCTC12972_00396 or air:NCTC12972_00397.

Glycosphingolipid biosynthesis - ganglio series
- GM2 + H2O ⇌ N-Acetyl-beta-D-galactosamine + GM3 in the cytosol. N-Acetyl-D-galactosaminyl-(N-acetylneuraminyl)-D-galactosyl-D- glucosylceramide N-acetylhexosaminohydrolase (EC 3.2.1.52), encoded by air:NCTC12972_01135 or air:NCTC12972_01088 or pac:PPA1820 or air:NCTC12972_00595 or bpro:PMF13cell1_00180 or air:NCTC12972_01836 or air:NCTC12972_01684.

Fluorobenzoate degradation
- 5-Fluoromuconolactone + H2O ⇌ F- + 2 H+ + Maleylacetate in the cytosol. 5-fluoromuconolactone lactonohydrolase (EC 3.1.1.45), encoded by bop:AXW83_24190.
- 4-Fluoromuconolactone + H2O ⇌ 2 H+ + F- + Maleylacetate in the cytosol. 4-fluoromuconolactone lactonohydrolase (EC 3.1.1.45), encoded by bop:AXW83_24190.

Toluene degradation
- 2-Chloro-5-methyl-cis-dienelactone + H2O ⇌ 2-Chloro-5-methylmaleylacetate + H+ in the cytosol. Dienelactone Hydrolase (EC 3.1.1.45), encoded by bop:AXW83_24190.
- 3-Chloro-2-methylmaleylacetate + H+ → 3-Chloro-2-methyldienelactone + H2O in the cytosol. Dienelactone Hydrolase (EC 3.1.1.45), encoded by bop:AXW83_24190.

Biosynthesis of type II polyketide products
- Plicamycin → 4'-keto-mithramycin + 2 H+ in the cytosol. R09354, encoded by ag:CAK50787.
- (S)-DNPA + 2 H+ ⇌ 5-Deoxodihydrokalafungin in the cytosol. rxn04527, encoded by air:NCTC12972_01723.

Metabolism of xenobiotics by cytochrome P450
- Chloral hydrate + NADH + H+ ⇌ Trichloroethanol + H2O + NAD in the cytosol. Trichloroethanol:NAD+ oxidoreductase (EC 1.1.1.1), encoded by hya:HY04AAS1_1631.

Naphthalene degradation
- (2-Naphthyl)methanol + NAD ⇌ 2-Naphthaldehyde + NADH + H+ in the cytosol. Alcohol:Nad+ Oxidoreductase (EC 1.1.1.1), encoded by hya:HY04AAS1_1631.
- 1-Naphthalenemethanol + NAD ⇌ 1-Naphthaldehyde + NADH + H+ in the cytosol. 1-Hydroxymethylnaphthalene:Nad+ Oxidoreductase (EC 1.1.1.1), encoded by hya:HY04AAS1_1631.

Retinol metabolism
- Retinol + NAD ⇌ Retinal + NADH + H+ in the cytosol. Retinol Dehydrogenase (EC 1.1.1.1, 1.1.1.105), encoded by hya:HY04AAS1_1631.

glycerol degradation V
- Glycerone + Phosphoenolpyruvate → Pyruvate + Glycerone-phosphate in the cytosol. Phosphoenolpyruvate:glycerone phosphotransferase (EC 2.7.1.121), encoded by thac:CSC3H3_24095 or mmed:Mame_02107 or mvd:AWU67_06300 or air:NCTC12972_00822 or air:NCTC12972_00823 or air:NCTC12972_00821.

Puromycin biosynthesis
- N6,N6,O-Trimethylpuromycin-5'-phosphate + Acetyl-CoA → N-Acetyl-N6,N6,O-tridemethylpuromycin-5'-phosphate + CoA + H+ in the cytosol. rxn03942 (EC 2.3.-.-), encoded by ag:AAA64928.

staurosporine biosynthesis
- 3'-Demethylstaurosporine + S-Adenosyl-L-methionine ⇌ Staurosporine + S-Adenosyl-homocysteine + H+ in the cytosol. S-adenosyl-L-methionine:3'-demethylstaurosporine O-methyltransferase (EC 2.1.1.139), encoded by ag:BAC55218.

superpathway of seleno-compound metabolism
- O-Acetyl-L-serine + Selenide ⇌ Selenocysteine + Acetate in the cytosol. O3-Acetyl-L-serine acetate-lyase (adding hydrogen sulfide) (EC 2.5.1.47), encoded by air:NCTC12972_01221.

Butanoate metabolism
- 4-Oxobutanoate + NADPH + H+ ⇌ 4-Hydroxybutanoate + NADP in the cytosol. 4-hydroxybutanoate:NADP+ oxidoreductase (EC 1.1.1.-, 1.1.1.co, 1.2.1.16), encoded by actc:CHIBA101_0680.

Steroid hormone biosynthesis
- Estrone 3-sulfate + H2O → Estrone + Sulfate + H+ in the cytosol. Estrone 3-sulfate sulfohydrolase (EC 3.1.6.1, 3.1.6.2), encoded by vir:X953_15095.

Biosynthesis of ansamycins
- Aminofructose 6-phosphate + ribose-5-phosphate ⇌ Iminoerythrose 4-phosphate + Sedoheptulose7-phosphate in the cytosol. 1-deoxy-1-imino-D-erythrose 4-phosphate synthase (EC 2.2.1.1), encoded by air:NCTC12972_01513.

iron reduction and absorption
- 2 Fe2+ [extracellular] ⇌ 2 Fe2+ [cytosol]. RXN-9458.ce, no gene assigned.

L-lysine biosynthesis I
- Pyruvate + L-Aspartate4-semialdehyde → Dihydrodipicolinate + 2 H2O + H+ in the cytosol. L-Aspartate-4-Semialdehyde Hydro-Lyase (Adding Pyruvate And Cyclizing) (EC 4.2.1.52), no gene assigned.

nitrogen fixation I (ferredoxin)
- 16 H2O + 16 ATP + N2 + 8 Reduced-ferredoxins ⇌ 16 ADP + 16 Phosphate + 2 NH3 + 6 H+ + H2 + 8 Oxidized-ferredoxins in the cytosol. NITROGENASE-RXN (EC 1.18.6.1), no gene assigned.